One subsystem of AGORA2 Escherichia coli O157 H7 str FRIK966, a genome-scale metabolic model of Escherichia coli O157 H7 str FRIK966, version 2.01: 4 reactions and 4 genes.

1. Carnityl-CoA dehydratse, EC 4.2.1.149
   L-Carnitinyl-CoA <-> crotonobetainyl-CoA + Water  (cytosol)
   Genes: MBRIEC_RS0105220

2. 2,3-dihydroxybenzoate adenylate synthase, EC 2.7.7.58
   2,3-Dihydroxybenzoate + ATP + proton -> (2,3-Dihydroxybenzoyl)adenylate + Diphosphate  (cytosol)
   Genes: MBRIEC_RS0118360

3. NADPH protein-disulfide oxidoreductase
   Nicotinamide adenine dinucleotide phosphate + Protein dithiol <-> proton + Nicotinamide adenine dinucleotide phosphate - reduced + Protein disulfide  (cytosol)
   Genes: MBRIEC_RS0106695

4. Peptide-methionine thioredoxin-disulfide S-oxidoreductase
   Water + Peptide-L-methionine + Oxidized thioredoxin <-> Peptide-L-methionine (R)-S-oxide + Reduced thioredoxin  (cytosol)
   Genes: MBRIEC_RS0120160

Subsystem: Others